Planktothrix_agardhii_NIVA-CYA_34_net_KBase_model (jackmeersman/ComputationalBiologyResearch): Phenylalanine metabolism
Organism: Planktothrix agardhii
4 reactions and 4 genes.
The model file names no subsystems; reactions are grouped by the subsystem or pathway that their identifiers have in BiGG, VMH, KEGG or MetaCyc, so a group may be only a fragment of its pathway.

- NAD + CoA + Acetaldehyde <-> NADH + Acetyl-CoA + H+ in the cytosol_0. acetaldehyde:NAD+ oxidoreductase (CoA-acetylating) (EC 1.2.1.10), encoded by kb|g.215695.CDS.4693.
- L-Phenylalanine + H+ -> CO2 + Phenethylamine in the cytosol_0. L phenylalanine carboxy lyase phenylethylamine forming (EC 4.1.1.28, 4.1.1.53), encoded by kb|g.215695.CDS.995.
- 2-Oxoglutarate + L-Phenylalanine <-> L-Glutamate + Phenylpyruvate in the cytosol_0. L-Phenylalanine:2-oxoglutarate aminotransferase (EC 2.6.1.1, 2.6.1.5, 2.6.1.57), encoded by kb|g.215695.CDS.3775.
- O2 + Phenylpyruvate -> CO2 + 2-Hydroxyphenylacetate in the cytosol_0. Phenylpyruvate:oxygen oxidoreductase (hydroxylating,decarboxylating) (EC 1.13.11.27), encoded by ((kb|g.215695.CDS.1564)) or ((kb|g.215695.CDS.1564)).